A KEGG organism pathway
Organism: Paenibacillus sp. CAA11 (Prokaryotes > Bacteria > Bacilli > Paenibacillus)
The steps and any description are KEGG's general ones. This genome's genes are matched to them by orthology.
Only part of this genome's gene assignments is listed here.

Reactions
* 4-Hydroxy-2-oxopentanoate => Pyruvate + Acetaldehyde. Acetaldehyde + Pyruvate <=> 4-Hydroxy-2-oxopentanoate (R00750, EC 4.1.3.39). Catalysed by 4-hydroxy 2-oxovalerate aldolase: DCC85_06655.

The pathway described above: Xylene degradation - Paenibacillus sp. CAA11
KEGG pathway pacl00622
Class: Metabolism > Xenobiotics biodegradation and metabolism
